One subsystem of Model Exported from COBRA Toolbox (segrelab/Prochlorococcus_Model), a genome-scale metabolic model of Prochlorococcus marinus subsp. pastoris str. CCMP1986: 10 reactions and 14 genes.

reaction | equation | compartment | EC | gene rule | PMID
3-phospho-D-glycerate carboxy-lyase | H2O + CO2 + D-Ribulose 1_5-bisphosphate -> 2 3-Phospho-D-glycerate | unknownCompartment2 | - | COBRAProtein210 [PMM0550] and COBRAProtein211 [PMM0551] | -
Carbonic anhydrase | H+ car + HCO3- -> H2O + CO2 | unknownCompartment2 | - | COBRAProtein212 [PMM0552] and COBRAProtein213 [PMM0553] and COBRAProtein214 [PMM0554] and COBRAProtein215 [PMM0555] | -
D-Fructose-1,6-bisphosphate 1-phosphohydrolase | H2O + D-Fructose 1_6-bisphosphate -> Orthophosphate + D-Fructose 6-phosphate | cytoplasm | - | COBRAProtein290 [PMM0781] | -
D-Fructose 6-phosphate:D-glyceraldehyde-3-phosphate glycolaldehyde transferase | D-Fructose 6-phosphate + D-Glyceraldehyde 3-phosphate <-> D-Xylulose 5-phosphate + D-Erythrose 4-phosphate | cytoplasm | - | COBRAProtein421 [PMM1235] and COBRAProtein422 [PMM1236] and COBRAProtein525 [PMM1610] | -
sedoheptulose 1,7-bisphosphate D-glyceraldehyde-3-phosphate-lyase | Sedoheptulose 1_7-bisphosphate <-> Glycerone phosphate + D-Erythrose 4-phosphate | cytoplasm | - | COBRAProtein290 [PMM0781] | -
D-Ribulose-5-phosphate 3-epimerase | D-Ribulose 5-phosphate <-> D-Xylulose 5-phosphate | cytoplasm | - | COBRAProtein280 [PMM0766] | -
sedoheptulose-7-phosphate:D-glyceraldehyde-3-phosphate glycolaldehyde transferase | D-Glyceraldehyde 3-phosphate + Sedoheptulose 7-phosphate <-> D-Ribose 5-phosphate + D-Xylulose 5-phosphate | cytoplasm | - | COBRAProtein421 [PMM1235] and COBRAProtein422 [PMM1236] and COBRAProtein525 [PMM1610] | -
D-ribose-5-phosphate aldose-ketose-isomerase | D-Ribose 5-phosphate <-> D-Ribulose 5-phosphate | cytoplasm | - | COBRAProtein492 [PMM1489] | -
ATP:D-ribulose-5-phosphate 1-phosphotransferase | ATP + D-Ribulose 5-phosphate <-> ADP + D-Ribulose 1_5-bisphosphate | cytoplasm | - | COBRAProtein292 [PMM0785] | -
Sedoheptulose 1,7-bisphosphate 1-phosphohydrolase | H2O + Sedoheptulose 1_7-bisphosphate -> Orthophosphate + Sedoheptulose 7-phosphate | cytoplasm | - | COBRAProtein281 [PMM0767] | -

Genes: COBRAProtein210, COBRAProtein211, COBRAProtein212, COBRAProtein213, COBRAProtein214, COBRAProtein215, COBRAProtein290, COBRAProtein492, COBRAProtein421, COBRAProtein422, COBRAProtein525, COBRAProtein292, COBRAProtein280, COBRAProtein281

Subsystem: Carbon fixation in photosynthetic organisms